One subsystem of SvH2_transposed_filled_constrained (YahyaFarooqi/AntiGEM), a genome-scale metabolic model of Bacillus subtilis subsp. subtilis str. 168: 14 reactions and 13 genes.
The model file names no subsystems; reactions are grouped by the subsystem or pathway that their identifiers have in BiGG, VMH, KEGG or MetaCyc, so a group may be only a fragment of its pathway.

1. Acyl CoA dehydrogenase  isobutyryl CoA, EC 1.3.99.2
   2 2-Methylprop-2-enoyl-CoA + 2 H2O => 2 Isobutyryl-CoA + O2  (cytosol)
   Genes: ydbM or ldeJ or fadE
   MetaNetX MNXR95362

2. Acetolactate synthase, EC 2.2.1.6
   H+ + 2 Pyruvate => (S)-2-Acetolactate + CO2  (cytosol)
   Genes: (ilvB and ilvH) or alsS
   Rhea 25252, 25251; KEGG R00226; MetaNetX MNXR95271

3. Ketol-acid reductoisomerase (2,3-dihydroxy-3-methylbutanoate), EC 1.1.1.86, 1.1.1.383
   (S)-2-Acetolactate + H+ + Nicotinamide adenine dinucleotide phosphate - reduced => (R)-2,3-Dihydroxy-3-methylbutanoate + Nicotinamide adenine dinucleotide phosphate  (cytosol)
   Genes: ilvC
   Rhea 22070, 22068; KEGG R04439; MetaNetX MNXR97523

4. Dihydroxy-acid dehydratase (2,3-dihydroxy-3-methylbutanoate), EC 4.2.1.9
   (R)-2,3-Dihydroxy-3-methylbutanoate => 3-Methyl-2-oxobutanoate + H2O  (cytosol)
   Genes: ilvD
   Rhea 24810, 24811; KEGG R04441; MetaNetX MNXR97358

5. 2-isopropylmalate synthase, EC 2.3.3.13
   3-Methyl-2-oxobutanoate + Acetyl-CoA + H2O => 3-Carboxy-3-hydroxy-4-methylpentanoate + Coenzyme A + H+  (cytosol)
   Genes: leuA
   Rhea 21527, 21525; KEGG R01213; MetaNetX MNXR100879

6. 2-isopropylmalate hydratase, EC 4.2.1.33
   3-Carboxy-3-hydroxy-4-methylpentanoate => 2-Isopropylmaleate + H2O  (cytosol)
   Genes: leuC and leuD
   Rhea 16293, 16295; KEGG R03968; MetaNetX MNXR100826

7. 3-isopropylmalate dehydratase, EC 4.2.1.33
   2-Isopropylmaleate + H2O => 3-Carboxy-2-hydroxy-4-methylpentanoate  (cytosol)
   Genes: leuC and leuD
   Rhea 10679, 10677; KEGG R04001; MetaNetX MNXR100827

8. 3-isopropylmalate dehydrogenase, EC 1.1.1.85
   3-Carboxy-2-hydroxy-4-methylpentanoate + Nicotinamide adenine dinucleotide => 3-Carboxy-4-methyl-2-oxopentanoate + H+ + Nicotinamide adenine dinucleotide - reduced  (cytosol)
   Genes: leuB
   Rhea 10894, 10893; KEGG R04426; MetaNetX MNXR100878

9. 2-Oxo-4-methyl-3-carboxypentanoate decarboxylation, EC 1.1.1.85
   3-Carboxy-4-methyl-2-oxopentanoate + H+ => 4-Methyl-2-oxopentanoate + CO2  (cytosol)
   Rhea 25078, 25080; KEGG R01652; MetaNetX MNXR102180

10. L leucine dehydrogenase, EC 1.4.1.9
   4-Methyl-2-oxopentanoate + H+ + Nicotinamide adenine dinucleotide - reduced + Ammonium => H2O + L-Leucine + Nicotinamide adenine dinucleotide  (cytosol)
   Genes: bcd
   Rhea 12223, 12220; KEGG R01088; MetaNetX MNXR101096

11. Valine dehydrogenase, EC 1.4.1.23, 1.4.1.9
   3-Methyl-2-oxobutanoate + H+ + Nicotinamide adenine dinucleotide - reduced + Ammonium => H2O + Nicotinamide adenine dinucleotide + L-Valine  (cytosol)
   Genes: bcd
   Rhea 30764, 30763; KEGG R01434; MetaNetX MNXR105183

12. 2-aceto-2-hydroxybutanoate synthase, EC 2.2.1.6
   2-Oxobutanoate + H+ + Pyruvate => (S)-2-Aceto-2-hydroxybutanoate + CO2  (cytosol)
   Genes: alsS or (ilvB and ilvH)
   Rhea 27657, 27655; KEGG R08648; MetaNetX MNXR95260

13. Ketol-acid reductoisomerase (2-Acetolactate), EC 1.1.1.86
   (S)-2-Aceto-2-hydroxybutanoate + H+ + Nicotinamide adenine dinucleotide phosphate - reduced => (R)-2,3-Dihydroxy-3-methylpentanoate + Nicotinamide adenine dinucleotide phosphate  (cytosol)
   Genes: ilvC
   Rhea 13496, 13494; MetaNetX MNXR100902

14. Dihydroxy-acid dehydratase (2,3-dihydroxy-3-methylpentanoate), EC 4.2.1.9
   (R)-2,3-Dihydroxy-3-methylpentanoate => (S)-3-Methyl-2-oxopentanoate + H2O  (cytosol)
   Genes: ilvD
   Rhea 27694, 27696; KEGG R05070; MetaNetX MNXR97359

Subsystem: Valine, leucine, and isoleucine metabolism